Lipopolysaccharide Biosynthesis / Recycling in Achromobacter xylosoxidans
Subsystem of Achromobacter xylosoxidans GCF_001541435.1 (cristalzucsd/Achromobacter_xylosoxidans), a genome-scale metabolic model of Achromobacter xylosoxidans. It holds 41 reactions and 34 genes.
The model file names no subsystems; reactions are grouped by the subsystem or pathway that their identifiers have in BiGG, VMH, KEGG or MetaCyc, so a group may be only a fragment of its pathway.

- Inner core oligosaccharide lipid A (E coli) + UDPglucose → H+ + Glucosyl-inner core oligosaccharide lipid A + UDP in the cytoplasm. Glucosyltransferase I (LPS core synthesis), encoded by I6I48_RS14780.
- Glucosyl-galactosyl-glucosyl-inner core oligosaccharide lipid A + UDPglucose → H+ + Glucosyl-glucosyl-galactosyl-glucosyl-inner core oligosaccharide lipid A + UDP in the cytoplasm. Glucosyltransferase III (LPS core synthesis), encoded by G_WP_006384036__46__1.
- ADP-L-glycero-D-manno-heptose + Glucosyl-glucosyl-galactosyl-glucosyl-inner core oligosaccharide lipid A → H+ + ADP + Core oligosaccharide lipid A in the cytoplasm. Heptosyltransferase IV (LPS core synthesis) (EC 2.4.1.56), encoded by I6I48_RS15630.
- ATP [cytoplasm] + H2O [cytoplasm] + Core oligosaccharide lipid A [cytoplasm] → H+ [cytoplasm] + ADP [cytoplasm] + Phosphate [cytoplasm] + Core oligosaccharide lipid A [periplasm]. Core oligosaccharide lipid A transport via ABC system (periplasm), encoded by msbA.
- ATP [cytoplasm] + Core oligosaccharide lipid A [periplasm] + H2O [cytoplasm] → H+ [cytoplasm] + ADP [cytoplasm] + Phosphate [cytoplasm] + Core oligosaccharide lipid A [extracellular]. Core oligosaccharide lipid A transport via ABC system (periplasm to extracellular), encoded by (I6I48_RS28985 or I6I48_RS28985) and lptB and lptA and lptF and lptG and lptC and I6I48_RS08915.
- H+ + Core oligosaccharide lipid A + Hexadecanoate (n-C16:0) → Hepta-acylated core oligosaccharide lipid A (E. coli) + H2O in the extracellular. Core oligosaccharide lipid A:hexadecanoate transferase (n-C16:0) (extracellular membrane), encoded by pagP.
- ATP [cytoplasm] + KDO(2)-lipid IV(A) [periplasm] + H2O [cytoplasm] → H+ [cytoplasm] + ADP [cytoplasm] + Phosphate [cytoplasm] + KDO(2)-lipid IV(A) [extracellular]. KDO(2)-lipid IV A transport via ABC system (periplasm to extracellular), encoded by lptB.
- ATP [cytoplasm] + 4-Amino-4-deoxy-L-arabinose modified core oligosaccharide lipid A [periplasm] + H2O [cytoplasm] → H+ [cytoplasm] + ADP [cytoplasm] + Phosphate [cytoplasm] + 4-Amino-4-deoxy-L-arabinose modified core oligosaccharide lipid A [extracellular]. Arabinose modified core oligosaccharide lipid A transport via ABC system (periplasm to extracellular), encoded by lptB.
- Core oligosaccharide lipid A diphosphate [periplasm] + ATP [cytoplasm] + H2O [cytoplasm] → H+ [cytoplasm] + ADP [cytoplasm] + Phosphate [cytoplasm] + Core oligosaccharide lipid A diphosphate [extracellular]. Core oligosaccharide lipid A diphosphate transport via ABC system (periplasm to extracellular), encoded by lptB.
- Uridine 5''-diphospho-{beta}-4-deoxy-4-formamido-L-arabinose + Undecaprenyl phosphate → Undecaprenyl phosphate-4-amino-4-formyl-L-arabinose + UDP in the cytoplasm. Undecaprenyl phosphate-L-Ara4FN transferase, encoded by I6I48_RS08165.
- ATP [cytoplasm] + Phosphoethanolamine KDO(2)-lipid (A) [periplasm] + H2O [cytoplasm] → H+ [cytoplasm] + ADP [cytoplasm] + Phosphate [cytoplasm] + Phosphoethanolamine KDO(2)-lipid (A) [extracellular]. Phosphoethanolamine lipid A transport via ABC system (periplasm to extracellular), encoded by G_WP_006389531__46__1.
- UDP-N-acetyl-D-glucosamine + (R)-3-Hydroxytetradecanoyl-[acyl-carrier protein] ⇌ UDP-3-O-(3-hydroxytetradecanoyl)-N-acetylglucosamine + Acyl carrier protein in the cytoplasm. UDP-N-acetylglucosamine acyltransferase (EC 2.3.1.129), encoded by lpxA.
- UDP-3-O-(3-hydroxytetradecanoyl)-N-acetylglucosamine + H2O → Acetate + UDP-3-O-(3-hydroxytetradecanoyl)-D-glucosamine in the cytoplasm. UDP-3-O-acetylglucosamine deacetylase (EC 3.5.1.108), encoded by lpxC.
- UDP-3-O-(3-hydroxytetradecanoyl)-D-glucosamine + (R)-3-Hydroxytetradecanoyl-[acyl-carrier protein] → H+ + UDP-2,3-bis(3-hydroxytetradecanoyl)glucosamine + Acyl carrier protein in the cytoplasm. UDP-3-O-(3-hydroxymyristoyl)glucosamine acyltransferase (EC 2.3.1.191), encoded by lpxD.
- UDP-2,3-bis(3-hydroxytetradecanoyl)glucosamine + H2O → 2 H+ + UMP + 2,3-Bis(3-hydroxytetradecanoyl)-beta-D-glucosaminyl 1-phosphate in the cytoplasm. UDP-sugar hydrolase (EC 3.6.1.54), encoded by I6I48_RS27795.
- 2,3-Bis(3-hydroxytetradecanoyl)-beta-D-glucosaminyl 1-phosphate + UDP-2,3-bis(3-hydroxytetradecanoyl)glucosamine → H+ + Lipid A Disaccharide + UDP in the cytoplasm. Lipid A disaccaride synthase (EC 2.4.1.182), encoded by G_WP_006385188__46__1.
- ATP + Lipid A Disaccharide → H+ + ADP + 2,3,2'3'-Tetrakis(beta-hydroxymyristoyl)-D-glucosaminyl-1,6-beta-D-glucosamine 1,4'-bisphosphate in the cytoplasm. Tetraacyldisaccharide 4'kinase (EC 2.7.1.130), encoded by lpxK.
- CMP-3-deoxy-D-manno-octulosonate + 2,3,2'3'-Tetrakis(beta-hydroxymyristoyl)-D-glucosaminyl-1,6-beta-D-glucosamine 1,4'-bisphosphate → H+ + CMP + KDO-lipid IV(A) in the cytoplasm. 3-deoxy-D-manno-octulosonic acid transferase (EC 2.4.99.12), encoded by I6I48_RS03415.
- CMP-3-deoxy-D-manno-octulosonate + KDO-lipid IV(A) → H+ + CMP + KDO(2)-lipid IV(A) in the cytoplasm. 3-deoxy-D-manno-octulosonic acid transferase (EC 2.4.99.13), encoded by I6I48_RS03415.
- Cis-hexadec-9-enoyl-[acyl-carrier protein] (n-C16:1) + KDO(2)-lipid IV(A) → KDO(2)-lipid IV(A) with palmitoleoyl + Acyl carrier protein in the cytoplasm. Endotoxin Synthesis (palmitoleoyl ACP), encoded by G_WP_054517702__46__1.
- KDO(2)-lipid IV(A) with palmitoleoyl + Myristoyl-ACP (n-C14:0ACP) → Cold adapted KDO(2)-lipid (A) + Acyl carrier protein in the cytoplasm. Endotoxin Synthesis (myristoyl transferase), encoded by G_WP_054517702__46__1.
- ATP [cytoplasm] + H2O [cytoplasm] + Cold adapted KDO(2)-lipid (A) [cytoplasm] → H+ [cytoplasm] + Cold adapted KDO(2)-lipid (A) [periplasm] + ADP [cytoplasm] + Phosphate [cytoplasm]. Lipid (cold) A transport via ABC system (periplasm), encoded by msbA.
- Cold adapted KDO(2)-lipid (A) [periplasm] + ATP [cytoplasm] + H2O [cytoplasm] → H+ [cytoplasm] + ADP [cytoplasm] + Cold adapted KDO(2)-lipid (A) [extracellular] + Phosphate [cytoplasm]. Cold lipid A transport via ABC system (periplasm to extracellular), encoded by lptB.
- Dodecanoyl-ACP (n-C12:0ACP) + KDO(2)-lipid IV(A) → KDO(2)-lipid IV(A) with laurate + Acyl carrier protein in the cytoplasm. Endotoxin Synthesis (lauroyl transferase) (EC 2.3.1.241), encoded by I6I48_RS03135 or I6I48_RS03135.
- KDO(2)-lipid IV(A) with laurate + Myristoyl-ACP (n-C14:0ACP) → KDO(2)-lipid (A) + Acyl carrier protein in the cytoplasm. Endotoxin Synthesis (myristoyl transferase) (EC 2.3.1.243), encoded by G_WP_054517702__46__1.
- KDO(2)-lipid (A) [cytoplasm] + ATP [cytoplasm] + H2O [cytoplasm] → H+ [cytoplasm] + ADP [cytoplasm] + Phosphate [cytoplasm] + KDO(2)-lipid (A) [periplasm]. Lipid A transport via ABC system (periplasm), encoded by msbA.
- KDO(2)-lipid (A) [periplasm] + ATP [cytoplasm] + H2O [cytoplasm] → H+ [cytoplasm] + ADP [cytoplasm] + Phosphate [cytoplasm] + KDO(2)-lipid (A) [extracellular]. Lipid A transport via ABC system (periplasm to extracellular), encoded by (I6I48_RS28985 or I6I48_RS28985) and lptB and lptA and lptF and lptG and lptC and I6I48_RS08915.
- H+ + KDO(2)-lipid (A) + Hexadecanoate (n-C16:0) → Hepta-acylated KDO(2)-lipid (A) + H2O in the extracellular. Lipid A:hexadecanoate transferase (n-C16:0) (extracellular membrane), encoded by pagP.
- ADP-L-glycero-D-manno-heptose + KDO(2)-lipid (A) → H+ + Heptosyl-kdo2-lipidA + ADP in the cytoplasm. Heptosyltransferase I (LPS core synthesis) (EC 2.4), encoded by waaC.
- Phosphoenolpyruvate + H2O + D-Arabinose 5-phosphate → Phosphate + 3-Deoxy-D-manno-octulosonate 8-phosphate in the cytoplasm. 3-deoxy -D-manno-octulosonic -acid 8-phosphate synthase (EC 2.5.1.55), encoded by kdsA.
- H2O + 3-Deoxy-D-manno-octulosonate 8-phosphate → Phosphate + 3-Deoxy-D-manno-2-octulosonate in the cytoplasm. 3-deoxy-manno-octulosonate-8-phosphatase (EC 3.1.3.45), encoded by I6I48_RS02590.
- CTP + 3-Deoxy-D-manno-2-octulosonate → Diphosphate + CMP-3-deoxy-D-manno-octulosonate in the cytoplasm. 3-deoxy-manno-octulosonate cytidylyltransferase (EC 2.7.7.38), encoded by G_WP_054471732__46__1.
- ATP [cytoplasm] + H2O [cytoplasm] + (O16 antigen)x4 core oligosaccharide lipid A [periplasm] → H+ [cytoplasm] + (O16 antigen)x4 core oligosaccharide lipid A [extracellular] + ADP [cytoplasm] + Phosphate [cytoplasm]. O16 antigen (x4) core oligosaccharide lipid A transport via ABC system (periplasm to extracellular), encoded by (I6I48_RS28985 or I6I48_RS28985) and lptB and lptA and lptF and lptG and lptC and I6I48_RS08915.
- Undecaprenyl-diphospho N-acetylglucosamine-N-acetylmannosaminuronate-N-acetamido-4,6-dideoxy-D-galactose [cytoplasm] → Undecaprenyl-diphospho N-acetylglucosamine-N-acetylmannosaminuronate-N-acetamido-4,6-dideoxy-D-galactose [periplasm]. Enterobacterial common antigen transferase (flippase, cytoplasm to periplasm), encoded by I6I48_RS03050.
- ATP [cytoplasm] + (enterobacterial common antigen)x4 core oligosaccharide lipid A [periplasm] + H2O [cytoplasm] → H+ [cytoplasm] + ADP [cytoplasm] + Phosphate [cytoplasm] + (enterobacterial common antigen)x4 core oligosaccharide lipid A [extracellular]. Enterobacterial common antigen (x4) core oligosaccharide lipid A transport via ABC system (periplasm to extracellular), encoded by I6I48_RS13500.
- Sedoheptulose 7-phosphate → D-Glycero-D-manno-heptose 7-phosphate in the cytoplasm. Sedoheptulose 7-phosphate isomerase (EC 5.3.1.28), encoded by I6I48_RS02665.
- ATP + D-Glycero-D-manno-heptose 7-phosphate → H+ + ADP + D-Glycero-D-manno-heptose 1,7-bisphosphate in the cytoplasm. D-glycero-D-manno-heptose 7-phosphate kinase, encoded by rfaE1.
- H2O + D-Glycero-D-manno-heptose 1,7-bisphosphate → Phosphate + D-Glycero-D-manno-heptose 1-phosphate in the cytoplasm. D-glycero-D-manno-heptose 1,7-bisphosphate phosphatase, encoded by gmhB.
- H+ + ATP + D-Glycero-D-manno-heptose 1-phosphate → Diphosphate + ADP-D-glycero-D-manno-heptose in the cytoplasm. D-glycero-D-manno-hepose 1-phosphate adenyltransferase (EC 2.7.7.70), encoded by I6I48_RS06745 or rfaE1.
- ADP-D-glycero-D-manno-heptose → ADP-L-glycero-D-manno-heptose in the cytoplasm. ADP-D-glycero-D-manno-heptose epimerase (EC 5.1.3.20), encoded by G_WP_054506943__46__1.
- ADP-L-glycero-D-manno-heptose + Phospho-heptosyl-heptosyl-kdo2-lipidA → Heptosyl-phospho-heptosyl-heptosyl-kdo2-lipidA + H+ + ADP in the cytoplasm. Heptosyltransferase III (LPS core synthesis), encoded by waaC.

Genes: I6I48_RS27795, G_WP_054471732__46__1, G_WP_054517702__46__1, gmhB, I6I48_RS06745, rfaE1, I6I48_RS02590, lpxC, pagP, I6I48_RS14780, msbA, G_WP_006384036__46__1, lptB, I6I48_RS08165, G_WP_006389531__46__1, lpxA, lpxD, kdsA, I6I48_RS03135, I6I48_RS28985, lptA, lptF, lptG, lptC, I6I48_RS08915, I6I48_RS03050, lpxK, I6I48_RS13500, G_WP_054506943__46__1, G_WP_006385188__46__1, waaC, I6I48_RS03415, I6I48_RS15630, I6I48_RS02665